# Cardiolipin Biosynthesis CL(10:0/a-13:0/i-18:0/i-19:0) (SMP0179548)

Organism: Homo sapiens
Category: Metabolic

## Summary
Cardiolipin (CL) is an important component of the inner mitochondrial membrane where it constitutes about 20% of the total lipid composition. It is essential for the optimal function of numerous enzymes that are involved in mitochondrial energy metabolism (Wikipedia). Cardiolipin biosynthesis occurs mainly in the mitochondria, but there also exists an alternative synthesis route for CDP-diacylglycerol that takes place in the endoplasmic reticulum. This second route may supplement this pathway. All membrane-localized enzymes are coloured dark green in the image. First, dihydroxyacetone phosphate (or glycerone phosphate) from glycolysis is used by the cytosolic enzyme glycerol-3-phosphate dehydrogenase [NAD(+)] to synthesize sn-glycerol 3-phosphate. Second, the mitochondrial outer membrane enzyme glycerol-3-phosphate acyltransferase esterifies an acyl-group to the sn-1 position of sn-glycerol 3-phosphate to form 1-acyl-sn-glycerol 3-phosphate (lysophosphatidic acid or LPA). Third, the enzyme 1-acyl-sn-glycerol-3-phosphate acyltransferase converts LPA into phosphatidic acid (PA or 1,2-diacyl-sn-glycerol 3-phosphate) by esterifying an acyl-group to the sn-2 position of the glycerol backbone. PA is then transferred to the inner mitochondrial membrane to continue cardiolipin synthesis. Fourth, magnesium-dependent phosphatidate cytidylyltransferase catalyzes the conversion of PA into CDP-diacylglycerol. Fifth, CDP-diacylglycerol--glycerol-3-phosphate 3-phosphatidyltransferase synthesizes phosphatidylglycerophosphate (PGP). Sixth, phosphatidylglycerophosphatase and protein-tyrosine phosphatase dephosphorylates PGP to form phosphatidylglycerol (PG). Last, cardiolipin synthase catalyzes the synthesis of cardiolipin by transferring a phosphatidyl group from a second CDP-diacylglycerol to PG. It requires a divalent metal cation cofactor.

## Proteins
Glycerol-3-phosphate dehydrogenase [NAD(+)], cytoplasmic (GPD1, P21695); 1-Acyl-sn-glycerol-3-phosphate acyltransferase epsilon (AGPAT5, Q9NUQ2); Phosphatidate cytidylyltransferase 2 (CDS2, O95674); CDP-diacylglycerol--glycerol-3-phosphate 3-phosphatidyltransferase, mitochondrial (PGS1, Q32NB8); Phosphatidylglycerophosphatase and protein-tyrosine phosphatase 1 (PTPMT1, Q8WUK0); Cardiolipin synthase (CRLS1, Q9UJA2); Glycerol-3-phosphate acyltransferase

## Genes in the diagram
GPAM

## Metabolites
Anteisotridecanoyl-CoA; CDP-DG(i-18:0/i-19:0); Coenzyme A; Cytidine monophosphate; Cytidine triphosphate; Decanoyl-CoA; Dihydroxyacetone phosphate; Glycerol 3-phosphate; Hydrogen Ion; LysoPA(10:0/0:0); NAD; NADH; PA(10:0/a-13:0); PG(16:0/16:0); Phosphate; Pyrophosphate; Water

## Reactions among these elements
1. Dihydroxyacetone phosphate + NADH => Glycerol 3-phosphate + NAD; catalysed by Glycerol-3-phosphate dehydrogenase [NAD(+)], cytoplasmic (GPD1)
2. Decanoyl-CoA + Glycerol 3-phosphate => Coenzyme A + LysoPA(10:0/0:0); catalysed by Glycerol-3-phosphate acyltransferase (GPAM), glycerol-3-phosphate acyltransferase
3. LysoPA(10:0/0:0) + Anteisotridecanoyl-CoA => Coenzyme A + PA(10:0/a-13:0); catalysed by 1-Acyl-sn-glycerol-3-phosphate acyltransferase epsilon

## References
PMID 16678169, PMID 21173190, PMID 22409430, PMID 16460752, PMID 24549054, PMID 7772607, PMID 14702039, PMID 17974005